Cell Wall/Membrane/Envelope Metabolism in an organism or community that the file does not name
Subsystem of SRR9274942.asm1 (Gibbons-Lab/2021_microbiome_course_data), a genome-scale metabolic model of an organism or community that the file does not name. It holds 3 reactions and 2 genes.
The model file names no subsystems; reactions are grouped by the subsystem or pathway that their identifiers have in BiGG, VMH, KEGG or MetaCyc, so a group may be only a fragment of its pathway.

- N-Acetyl-D-glucosamine 1-phosphate + UTP + H+ → Diphosphate + UDP-N-acetyl-D-glucosamine in the cytosol. UDP-N-acetylglucosamine diphosphorylase, encoded by k141_37_3.
- Phosphoenolpyruvate + UDP-N-acetyl-D-glucosamine → Phosphate + UDP-N-acetyl-3-O-(1-carboxyvinyl)-D-glucosamine in the cytosol. UDP-N-acetylglucosamine 1-carboxyvinyltransferase, encoded by k141_19_117.
- Undecaprenyl-diphospho-N-acetylmuramoyl-L-alanyl-gamma-D-glutamyl-L-lysyl-D-alanyl-D-alanine + UDP-N-acetyl-D-glucosamine ⇌ Undecaprenyl-diphospho-N-acetylmuramoyl-(N-acetylglucosamine)-L-alanyl-gamma-D-glutamyl-L-lysyl-D-alanyl-D-alanine + UDP + H+ in the cytosol. UDP-N-acetylglucosamine-N-acetylmuramyl-(pentapeptide)pyrophosphoryl-undecaprenol N-acetylglucosamine transferase, no gene assigned.

Genes: k141_19_117, k141_37_3